One subsystem of S1SBMLmodel (MolecularBioinformatics/NAD-GSMM), a genome-scale metabolic model of Homo sapiens: 4 reactions and 5 genes.

1. ACCOALm ATP + Propanoate + CoA --> AMP + Diphosphate + Propanoyl-CoA, EC 6.2.1.1
   ATP + CoA + Propanoate => AMP + Propanoyl-CoA + Diphosphate  (unknownCompartment2)
   Genes: ACSS3

2. PPCOACm ATP + Propanoyl-CoA + HCO3- --> ADP + Orthophosphate + (S)-Methylmalonyl-CoA, EC 6.4.1.3
   ATP + HCO3- + Propanoyl-CoA => ADP + H + (S)-Methylmalonyl-CoA + Orthophosphate  (unknownCompartment2)
   Genes: PCCA and PCCB

3. MMEm (R)-Methylmalonyl-CoA --> (S)-Methylmalonyl-CoA, EC 5.1.99.1
   (R)-Methylmalonyl-CoA <=> (S)-Methylmalonyl-CoA  (unknownCompartment2)
   Genes: MCEE

4. MMMm (R)-Methylmalonyl-CoA --> Succinyl-CoA, EC 5.4.99.2
   (R)-Methylmalonyl-CoA <=> Succinyl-CoA  (unknownCompartment2)
   Genes: MMUT

Genes: ACSS3, PCCA, PCCB, MCEE, MMUT

Subsystem: Propanoate metabolism